One subsystem of EMBL GEMs Catabacter hongkongensis HKU16, a genome-scale metabolic model of Catabacter hongkongensis HKU16: 27 reactions and 18 genes.
The model file names no subsystems; reactions are grouped by the subsystem or pathway that their identifiers have in BiGG, VMH, KEGG or MetaCyc, so a group may be only a fragment of its pathway.

1. Acetylglutamate kinase, EC 2.7.2.8
   N-Acetyl-L-glutamate + ATP → N-Acetyl-L-glutamyl 5-phosphate + ADP  (cytosol)
   Genes: WP_046442446.1

2. N-acetyl-g-glutamyl-phosphate reductase, EC 1.2.1.38
   N-Acetyl-L-glutamate 5-semialdehyde + NADP+ + Phosphate ⇌ N-Acetyl-L-glutamyl 5-phosphate + H+ + NADPH  (cytosol)
   Genes: WP_046442445.1

3. Adenosylmethionine decarboxylase, EC 4.1.1.50
   S-Adenosyl-L-methionine + H+ → S-Adenosylmethioninamine + CO2  (cytosol)
   Genes: WP_046444895.1

4. Spermidine synthase, EC 2.5.1.16
   S-Adenosylmethioninamine + Putrescine → 5-Methylthioadenosine + H+ + Spermidine  (cytosol)
   Genes: WP_046444896.1

5. 5  methylthioadenosine phosphorylase, EC 2.4.2.28
   5-Methylthioadenosine + Phosphate → Adenine + 5-Methylthio-5-deoxy-D-ribose 1-phosphate  (cytosol)

6. 5-methylthioribose-1-phosphate isomerase, EC 5.3.1.23
   5-Methylthio-5-deoxy-D-ribose 1-phosphate ⇌ 5-Methylthio-5-deoxy-D-ribulose 1-phosphate  (cytosol)
   Genes: WP_046443755.1

7. 5-Methylthio-5-deoxy-D-ribulose 1-phosphate dehydratase, EC 4.2.1.109
   5-Methylthio-5-deoxy-D-ribulose 1-phosphate → H2O + 2,3-diketo-5-methylthio-1-phosphopentane  (cytosol)

8. 2,3-diketo-5-methylthio-1-phosphopentane degradation reaction
   3 H2O + 2 NAD+ + 2,3-diketo-5-methylthio-1-phosphopentane → Formate + 4 H+ + 2 NADH + Phosphate + 2-keto-4-methylthiobutyrate  (cytosol)

9. 2-keto-4-methylthiobutyrate transamination, EC 2.6.1.5, 2.6.1.57
   L-Glutamate + 2-keto-4-methylthiobutyrate → 2-Oxoglutarate + L-Methionine  (cytosol)

10. Acetylornithine transaminase, EC 2.6.1.11
   N2-Acetyl-L-ornithine + 2-Oxoglutarate ⇌ N-Acetyl-L-glutamate 5-semialdehyde + L-Glutamate  (cytosol)
   Genes: WP_046442447.1

11. Glutamate 5-kinase, EC 2.7.2.11
   ATP + L-Glutamate → ADP + L-Glutamate 5-phosphate  (cytosol)
   Genes: WP_046443461.1

12. Glutamate-5-semialdehyde dehydrogenase, EC 1.2.1.41
   L-Glutamate 5-phosphate + H+ + NADPH → L-Glutamate 5-semialdehyde + NADP+ + Phosphate  (cytosol)
   Genes: WP_046443582.1

13. L-glutamate 5-semialdehyde dehydratase (spontaneous)
   L-Glutamate 5-semialdehyde → 1-Pyrroline-5-carboxylate + H+ + H2O  (cytosol)
   Genes: none (spontaneous)

14. Pyrroline-5-carboxylate reductase, EC 1.5.1.2
   1-Pyrroline-5-carboxylate + 2 H+ + NADPH → NADP+ + L-Proline  (cytosol)
   Genes: WP_082103540.1

15. Pyrroline-5-carboxylate reductase(nadh), EC 1.5.99.8
   1-Pyrroline-5-carboxylate + 2 H+ + NADH → NAD+ + L-Proline  (cytosol)
   Genes: WP_082103540.1

16. Ornithine transaminase, EC 2.6.1.13
   2-Oxoglutarate + Ornithine → L-Glutamate + L-Glutamate 5-semialdehyde  (cytosol)
   Genes: WP_046442447.1

17. Putrescine Transaminase, EC 2.6.1.82
   2-Oxoglutarate + Putrescine → 4-Aminobutanal + L-Glutamate  (cytosol)

18. Aminobutyraldehyde dehydrogenase, EC 1.2.1.3
   4-Aminobutanal + H2O + NAD+ → 4-Aminobutanoate + 2 H+ + NADH  (cytosol)
   Genes: WP_046444948.1

19. Carbamoyl-phosphate synthase (glutamine-hydrolysing), EC 6.3.5.5
   2 ATP + L-Glutamine + H2O + Bicarbonate → 2 ADP + Carbamoyl phosphate + L-Glutamate + 2 H+ + Phosphate  (cytosol)
   Genes: WP_046442448.1 and WP_046443100.1

20. Ornithine carbamoyltransferase, EC 2.1.3.3
   Carbamoyl phosphate + Ornithine ⇌ L-Citrulline + H+ + Phosphate  (cytosol)
   Genes: WP_046443777.1 or WP_046443783.1

21. Argininosuccinate synthase, EC 6.3.4.5
   L-Aspartate + ATP + L-Citrulline → AMP + N(omega)-(L-Arginino)succinate + H+ + Diphosphate  (cytosol)
   Genes: WP_046443595.1

22. Argininosuccinate lyase, EC 4.3.2.1
   N(omega)-(L-Arginino)succinate ⇌ L-Arginine + Fumarate  (cytosol)
   Genes: WP_046443587.1

23. Arginine decarboxylase, EC 4.1.1.19
   L-Arginine + H+ → Agmatine + CO2  (cytosol)
   Genes: WP_046442261.1

24. Agmatinase, EC 3.5.3.11
   Agmatine + H2O → Putrescine + Urea  (cytosol)

25. Gamma-hydroxybutyrate dehydrogenase (NADH), EC 1.1.1.61
   H+ + NADH + Succinic semialdehyde ⇌ Gamma-hydroxybutyrate + NAD+  (cytosol)

26. Ornithine Decarboxylase, EC 4.1.1.17
   H+ + Ornithine → CO2 + Putrescine  (cytosol)
   Genes: WP_046442261.1

27. Succinate-semialdehyde dehydrogenase (NAD), EC 1.2.1.24
   H2O + NAD+ + Succinic semialdehyde → 2 H+ + NADH + Succinate  (cytosol)
   Genes: WP_046444174.1

Genes: WP_046444948.1, WP_046442446.1, WP_046442447.1, WP_046444895.1, WP_046442445.1, WP_046442261.1, WP_046443587.1, WP_046443595.1, WP_046442448.1, WP_046443100.1, WP_046443582.1, WP_046443461.1, WP_046443755.1, WP_046443777.1, WP_046443783.1, WP_082103540.1, WP_046444896.1, WP_046444174.1

Subsystem: Arginine and proline metabolism